One subsystem of Latest workspace (chan-csu/OptForce_Bdoh), a genome-scale metabolic model of an organism or community that the file does not name: 8 reactions and 8 genes.
The model file names no subsystems; reactions are grouped by the subsystem or pathway that their identifiers have in BiGG, VMH, KEGG or MetaCyc, so a group may be only a fragment of its pathway.

1. Carbamoyl-phosphate:L-aspartate carbamoyltransferase
   L-Aspartate + Carbamoylphosphate <-> H+ + Phosphate + N-Carbamoyl-L-aspartate
   Genes: (CLAU_1440 and CLAU_1441) or CLAU_3541

2. (S)-Dihydroorotate amidohydrolase
   H+ + N-Carbamoyl-L-aspartate -> H2O + S-Dihydroorotate
   Genes: CLAU_1544

3. ATP:nucleoside-diphosphate phosphatransferase
   ATP + UDP <-> ADP + UTP

4. UTP:ammonia ligase(ADP-forming)
   H2O + ATP + L-Glutamine + UTP -> 2 H+ + Phosphate + ADP + L-Glutamate + CTP
   Genes: CLAU_2267

5. ATP:D-ribose-5-phosphate pyrophosphotransferase
   ATP + ribose-5-phosphate <-> H+ + AMP + PRPP
   Genes: CLAU_1958

6. Orotidine-5'-phosphate:pyrophosphate phosphoribosyltransferase
   PRPP + Orotate -> PPi + Orotidylic acid
   Genes: CLAU_1436

7. Orotidine-5'-phosphate carboxy-lyase
   H+ + Orotidylic acid <-> CO2 + UMP
   Genes: CLAU_1439

8. ATP:nucleoside-phosphate phosphotransferase
   ATP + UMP <-> ADP + UDP

Genes: CLAU_1440, CLAU_1441, CLAU_3541, CLAU_2267, CLAU_1439, CLAU_1436, CLAU_1958, CLAU_1544

Subsystem: superpathway of histidine, purine, and pyrimidine biosynthesis